model_Cauris2020 (icakin/Candidas): Spontaneous
Organism: an organism or community that the file does not name
60 reactions and 18 genes.

1. 2,4,5-Trichloro-2,5-cyclohexadiene-1-ol <=> 2,5-Dichlorophenol + Hydrochloric acid (R05484__cyto)
   C06598_2,4,5-Trichloro-2,5-cyclohexadiene-1-ol <-> C06602_2,5-Dichlorophenol + C01327_Hydrochloric acid  (cytoplasmic)

2. 2-Chloro-2,5-dihydro-5-oxofuran-2-acetate <=> cis-4-Carboxymethylenebut-2-en-4-olide + Hydrochloric acid (R04500__cyto)
   C04522_2-Chloro-2,5-dihydro-5-oxofuran-2-acetate <-> C04431_cis-4-Carboxymethylenebut-2-en-4-olide + C01327_Hydrochloric acid  (cytoplasmic)

3. 1,2,4-Trichlorobenzene + Hydrochloric acid <=> 1,3,4,6-Tetrachloro-1,4-cyclohexadiene (R05483__cyto)
   C06594_1,2,4-Trichlorobenzene + C01327_Hydrochloric acid <-> C06597_1,3,4,6-Tetrachloro-1,4-cyclohexadiene  (cytoplasmic)

4. Aldoifosfamide <=> Isophosphoramide mustard + Acrolein (R08289__cyto)
   C16556_Aldoifosfamide <-> C01471_Acrolein + C16559_Isophosphoramide mustard  (cytoplasmic)

5. Aldophosphamide <=> Phosphoramide mustard + Acrolein (R08279__cyto)
   C07645_Aldophosphamide <-> C07647_Phosphoramide mustard + C01471_Acrolein  (cytoplasmic)

6. 2-Amino-3-oxo-4-phosphonooxybutyrate => 3-Amino-2-oxopropyl phosphate + CO2 (R07406__cyto), EC 1.1.1.262
   C07335_2-Amino-3-oxo-4-phosphonooxybutyrate -> C11638_3-Amino-2-oxopropyl phosphate + C00011  (cytoplasmic)
   Genes: XP_085454179.1 or XP_085454552.1 or XP_085454953.1 or XP_085454977.1

7. 2-Aminomalonate semialdehyde <=> Aminoacetaldehyde + CO2 (R06830__cyto), EC 1.1.1.276, 1.1.1.387
   C11822_2-Aminomalonate semialdehyde <-> C06735_Aminoacetaldehyde + C00011  (cytoplasmic)
   Genes: XP_085454179.1 or XP_085454552.1 or XP_085454953.1 or XP_085454977.1

8. Carbamate <=> Ammonia + CO2 (R07316__cyto), EC 4.2.1.104, 3.5.1.110
   C01563_Carbamate <-> C00014_Ammonia + C00011  (cytoplasmic)
   Genes: XP_085451876.1 or XP_085452271.1 or XP_085452695.1 or XP_085454029.1 or XP_085454552.1 or XP_085454571.1

9. L-Dopachrome <=> 5,6-Dihydroxyindole + CO2 (R03674__cyto)
   C01693_L-Dopachrome <-> C05578_5,6-Dihydroxyindole + C00011  (cytoplasmic)

10. (1R)-1,4,5,10-Tetrahydrophenazine-1-carboxylate + Oxygen <=> 5,10-Dihydrophenazine + Hydrogen peroxide + CO2 (R11572__cyto)
   C00007_Oxygen + C21413_(1R)-1,4,5,10-Tetrahydrophenazine-1-carboxylate <-> C00027_Hydrogen peroxide + C21475_5,10-Dihydrophenazine + C00011  (cytoplasmic)

11. 2 2,3,6-Trihydroxypyridine + 2 Oxygen <=> Blue pigment + 2 Hydrogen peroxide (R07948__cyto), EC 1.3.3.6
   2 C00007_Oxygen + 2 C03458_2,3,6-Trihydroxypyridine <-> 2 C00027_Hydrogen peroxide + C16152_Blue pigment  (cytoplasmic)
   Genes: XP_085454067.1 or XP_085454068.1 or XP_085455297.1

12. Ammonia + HCO3- <=> Carbamate + H2O (R12185__cyto)
   C00014_Ammonia + C00080_H+ + C00288_HCO3- <-> C01563_Carbamate + C00001  (cytoplasmic)

13. 2-Carboxy-2,3-dihydro-5,6-dihydroxyindole + Betalamic acid <=> Betanidin + H2O (R08821__cyto)
   C08538_Betalamic acid + C05604_2-Carboxy-2,3-dihydro-5,6-dihydroxyindole <-> C08539_Betanidin + C00001  (cytoplasmic)

14. Deacetylipecoside <=> Demethylalangiside (R05887__cyto)
   C07307_Deacetylipecoside + 2 C00080_H+ <-> M8427 + C11813_Demethylalangiside + C00001  (cytoplasmic)

15. Selenite + 4 Glutathione + 2 H+ <=> Selenodiglutathione + Glutathione disulfide + 3 H2O (R09367__cyto)
   4 C00051_Glutathione + C05684_Selenite + 2 C00080_H+ <-> C00127_Glutathione disulfide + C18870_Selenodiglutathione + 3 C00001  (cytoplasmic)

16. 2,6-Dihydroxypseudooxynicotine <=> 2,6-Dihydroxy-N-methylmyosmine + H2O (R07947__cyto)
   C15986_2,6-Dihydroxypseudooxynicotine <-> C16151_2,6-Dihydroxy-N-methylmyosmine + C00001  (cytoplasmic)

17. 5-Hydroxyisourate + H+ + H2O => (R)(-)-Allantoin + CO2 (R06063__cyto)
   C11821_5-Hydroxyisourate + C00001 -> C02348_(R)(-)-Allantoin + C00011  (cytoplasmic)

18. Deacetylisoipecoside <=> Demethylisoalangiside (R05889__cyto)
   C07304_Deacetylisoipecoside + 2 C00080_H+ <-> M8427 + C00001 + C11814_Demethylisoalangiside  (cytoplasmic)

19. 2-Iminobutanoate + H2O <=> 2-Oxobutanoate + Ammonia (R11098__cyto), EC 4.3.1.19
   C20905_2-Iminobutanoate + C00001 <-> C00014_Ammonia + C00109_2-Oxobutanoate  (cytoplasmic)
   Genes: XP_085455077.1

20. 2-Aminobut-2-enoate + H2O <=> 2-Oxobutanoate + Ammonia (R08637__cyto)
   C17234_2-Aminobut-2-enoate + C00001 <-> C00014_Ammonia + C00109_2-Oxobutanoate  (cytoplasmic)

21. Tetrangomycin <=> Tetrangulol + H2O (R06650__cyto)
   C12396_Tetrangomycin <-> C12397_Tetrangulol + C00001  (cytoplasmic)

22. Dialdehyde + H+ <=> 4,21-Dehydrocorynantheine aldehyde + H2O (R05845__cyto)
   C00080_H+ + C11678_Dialdehyde <-> C11679_4,21-Dehydrocorynantheine aldehyde + C00001  (cytoplasmic)

23. Liquiritigenin + [Reduced NADPH---hemoprotein reductase] + Oxygen <=> Licodione + [Oxidized NADPH---hemoprotein reductase] + H2O (R07198__cyto)
   C03024_[Reduced NADPH---hemoprotein reductase] + C00007_Oxygen + C09762_Liquiritigenin + 2 C00080_H+ <-> C01592_Licodione + C00001 + C03161_[Oxidized NADPH---hemoprotein reductase]  (cytoplasmic)

24. 5-Hydroxyisourate + H+ + H2O => (S)-Allantoin + CO2 (R06064__cyto)
   C11821_5-Hydroxyisourate + C00001 -> C02350_(S)-Allantoin + C00011  (cytoplasmic)

25. Hydroxymethylbilane <=> Uroporphyrinogen I + H2O (R03166__cyto)
   C01024_Hydroxymethylbilane <-> C05766_Uroporphyrinogen I + C00001  (cytoplasmic)

26. 6-Hydroxyprotopine <=> Dihydrosanguinarine + 2 H2O (R04701__cyto)
   C05190_6-Hydroxyprotopine <-> C05191_Dihydrosanguinarine + 2 C00001  (cytoplasmic)

27. 4 4-Hydroxylamino-2,6-dinitrotoluene + Oxygen <=> 2 2,2',6,6'-Tetranitro-4,4'-azoxytoluene + 4 H2O (R08020__cyto)
   C00007_Oxygen + 4 C16392_4-Hydroxylamino-2,6-dinitrotoluene <-> 2 C16413_2,2',6,6'-Tetranitro-4,4'-azoxytoluene + 4 C00001  (cytoplasmic)

28. 4-Aminobutyraldehyde <=> 1-Pyrroline + H2O (R07408__cyto), EC 2.6.1.82
   C00555_4-Aminobutyraldehyde <-> C15668_1-Pyrroline + C00001  (cytoplasmic)

29. 4,21-Dehydrocorynantheine aldehyde <=> 4,21-Dehydrogeissoschizine (R05824__cyto)
   C11679_4,21-Dehydrocorynantheine aldehyde <-> C03677_4,21-Dehydrogeissoschizine  (cytoplasmic)

30. 4,21-Dehydrogeissoschizine <=> Cathenamine (R05846__cyto)
   C03677_4,21-Dehydrogeissoschizine <-> C11680_Cathenamine + C00080_H+  (cytoplasmic)

31. Ascorbate + 2 Ferricytochrome c <=> Dehydroascorbate + 2 Ferrocytochrome c + 2 H+ (R07679__cyto), EC 1.3.2.3
   C00072_Ascorbate + 2 C00125_Ferricytochrome c <-> 2 C00126_Ferrocytochrome c + C05422_Dehydroascorbate + 2 C00080_H+  (cytoplasmic)

32. Trypanothione + Tryparedoxin disulfide <=> Trypanothione disulfide + Tryparedoxin (R08361__cyto)
   C02090_Trypanothione + C16664_Tryparedoxin disulfide <-> C16663_Tryparedoxin + C03170_Trypanothione disulfide + 2 C00080_H+  (cytoplasmic)

33. Trypanothione + Dehydroascorbate <=> Trypanothione disulfide + Ascorbate (R08358__cyto)
   C02090_Trypanothione + C05422_Dehydroascorbate <-> C03170_Trypanothione disulfide + C00072_Ascorbate  (cytoplasmic)

34. Ascorbate <=> L-xylo-Hexulonolactone (R00647__cyto), EC 1.1.3.8
   C00072_Ascorbate <-> C03289_L-xylo-Hexulonolactone  (cytoplasmic)

35. 2 Monodehydroascorbate <=> Dehydroascorbate + Ascorbate (R03186__cyto), EC 1.11.1.11
   2 C01041_Monodehydroascorbate <-> C00072_Ascorbate + C05422_Dehydroascorbate  (cytoplasmic)

36. 2-Aminobut-2-enoate <=> 2-Iminobutanoate (R11101__cyto), EC 4.3.1.19
   C17234_2-Aminobut-2-enoate <-> C20905_2-Iminobutanoate  (cytoplasmic)
   Genes: XP_085452883.1 or XP_085454743.1 or XP_085454794.1

37. L-2-Amino-3-oxobutanoic acid => Aminoacetone + CO2 (R03758__cyto), EC 1.1.1.381
   C03508_L-2-Amino-3-oxobutanoic acid -> C01888_Aminoacetone + C00011  (cytoplasmic)
   Genes: XP_085454179.1 or XP_085454552.1 or XP_085454953.1 or XP_085454977.1

38. (1R,10aS)-1,4,10,10a-Tetrahydrophenazine-1-carboxylate <=> (1R)-1,4,5,10-Tetrahydrophenazine-1-carboxylate (R11571__cyto)
   C21411_(1R,10aS)-1,4,10,10a-Tetrahydrophenazine-1-carboxylate <-> C21413_(1R)-1,4,5,10-Tetrahydrophenazine-1-carboxylate  (cytoplasmic)

39. Bathorhodopsin <=> Lumirhodopsin (R05041__cyto)
   C05914_Bathorhodopsin <-> C05915_Lumirhodopsin  (cytoplasmic)

40. Lumirhodopsin <=> Metarhodopsin (R06194__cyto)
   C05915_Lumirhodopsin <-> C05916_Metarhodopsin  (cytoplasmic)

41. 6-Hydroxyhexan-6-olide <=> Adipate semialdehyde (R05098__cyto)
   C03241_6-Hydroxyhexan-6-olide <-> C06102_Adipate semialdehyde  (cytoplasmic)

42. 1,6,6-Trimethyl-2,7-dioxabicyclo[3.2.2]nonan-3-one <=> 4,5-Dihydro-5,5-dimethyl-4-(3-oxobutyl)furan-2(3H)-one (R04578__cyto)
   C04718_1,6,6-Trimethyl-2,7-dioxabicyclo[3.2.2]nonan-3-one <-> C06066_4,5-Dihydro-5,5-dimethyl-4-(3-oxobutyl)furan-2(3H)-one  (cytoplasmic)

43. (1R,2S)-Naphthalene 1,2-oxide <=> 2-Naphthol (R07011__cyto)
   C14786_(1R,2S)-Naphthalene 1,2-oxide <-> C11713_2-Naphthol  (cytoplasmic)

44. (1S,2R)-Naphthalene 1,2-oxide <=> 2-Naphthol (R07012__cyto)
   C14787_(1S,2R)-Naphthalene 1,2-oxide <-> C11713_2-Naphthol  (cytoplasmic)

45. L-2-Aminoadipate 6-semialdehyde => (S)-2,3,4,5-Tetrahydropyridine-2-carboxylate + H2O (R02317__cyto), EC 1.2.1.31, 1.4.1.18
   C04076_L-2-Aminoadipate 6-semialdehyde -> C00450_(S)-2,3,4,5-Tetrahydropyridine-2-carboxylate + C00001  (cytoplasmic)

46. 7-O-Acetylsalutaridinol <=> Thebaine + Acetate (R04769__cyto), EC 4.2.99.24
   C05322_7-O-Acetylsalutaridinol <-> C06173_Thebaine + C00033_Acetate  (cytoplasmic)

47. (1S,2R)-Naphthalene 1,2-oxide <=> 1-Naphthol (R07010__cyto)
   C14787_(1S,2R)-Naphthalene 1,2-oxide <-> C11714_1-Naphthol  (cytoplasmic)

48. (1R,2S)-Naphthalene 1,2-oxide <=> 1-Naphthol (R07009__cyto)
   C14786_(1R,2S)-Naphthalene 1,2-oxide <-> C11714_1-Naphthol  (cytoplasmic)

49. dTDP-2,6-dideoxy-D-glycero-hex-2-enos-4-ulose <=> dTDP-3,4-dioxo-2,6-dideoxy-D-glucose (R11034__cyto), EC 4.2.1.159
   C11930_dTDP-2,6-dideoxy-D-glycero-hex-2-enos-4-ulose <-> C06620_dTDP-3,4-dioxo-2,6-dideoxy-D-glucose  (cytoplasmic)
   Genes: XP_085452695.1 or XP_085454029.1 or XP_085454552.1

50. Strictosidine aglycone <=> Dialdehyde (R05844__cyto)
   C03309_Strictosidine aglycone <-> C11678_Dialdehyde  (cytoplasmic)

51. 2-Succinylbenzoyl-CoA <=> Spirodilactone + CoA (R05455__cyto)
   C03160_2-Succinylbenzoyl-CoA <-> C06986_Spirodilactone + C00010_CoA  (cytoplasmic)

52. 16-Epivellosimine <=> Vellosimine (R05826__cyto)
   C11633_16-Epivellosimine <-> C11634_Vellosimine  (cytoplasmic)

53. 2,5-Diaminopyrimidine nucleoside triphosphate <=> 2,5-Diamino-6-(5'-triphosphoryl-3',4'-trihydroxy-2'-oxopentyl)-amino-4-oxopyrimidine (R05048__cyto), EC 3.5.4.16
   C05923_2,5-Diaminopyrimidine nucleoside triphosphate <-> C06148_2,5-Diamino-6-(5'-triphosphoryl-3',4'-trihydroxy-2'-oxopentyl)-amino-4-oxopyrimidine  (cytoplasmic)
   Genes: XP_085450867.1

54. 2,5-Diamino-6-(5'-triphosphoryl-3',4'-trihydroxy-2'-oxopentyl)-amino-4-oxopyrimidine => 7,8-Dihydroneopterin 3'-triphosphate + H2O (R04639__cyto), EC 3.5.4.16
   C06148_2,5-Diamino-6-(5'-triphosphoryl-3',4'-trihydroxy-2'-oxopentyl)-amino-4-oxopyrimidine -> C04895_7,8-Dihydroneopterin 3'-triphosphate + C00001  (cytoplasmic)
   Genes: XP_085450867.1

55. L-Dopachrome + 3,4-Dihydroxy-L-phenylalanine <=> 2-Carboxy-2,3-dihydro-5,6-dihydroxyindole + Dopaquinone (R03672__cyto)
   C01693_L-Dopachrome + C00355_3,4-Dihydroxy-L-phenylalanine <-> C00822_Dopaquinone + C05604_2-Carboxy-2,3-dihydro-5,6-dihydroxyindole  (cytoplasmic)

56. Dopaquinone <=> 2-Carboxy-2,3-dihydro-5,6-dihydroxyindole (R02962__cyto)
   C00822_Dopaquinone <-> C05604_2-Carboxy-2,3-dihydro-5,6-dihydroxyindole  (cytoplasmic)

57. Dehydroalanine <=> 2-Iminopropanoate (R11100__pero), EC 4.3.1.17
   C02218_Dehydroalanine <-> C20904_2-Iminopropanoate  (peroxisome)
   Genes: XP_085452883.1 or XP_085454743.1

58. 2-Iminopropanoate + H2O <=> Pyruvate + Ammonia (R11099__pero), EC 4.3.1.17
   C00001 + C20904_2-Iminopropanoate <-> C00014_Ammonia + C00022_Pyruvate  (peroxisome)
   Genes: XP_085455077.1

59. Glutathione + Formaldehyde => S-(Hydroxymethyl)glutathione (R06982__cyto), EC 4.4.1.22
   C00051_Glutathione + C00067_Formaldehyde -> C14180_S-(Hydroxymethyl)glutathione  (cytoplasmic)

60. (2S)-2-Isopropyl-3-oxosuccinate => 4-Methyl-2-oxopentanoate + CO2 (R01652__cyto), EC 1.1.1.85
   C04236_(2S)-2-Isopropyl-3-oxosuccinate -> C00233_4-Methyl-2-oxopentanoate + C00011  (cytoplasmic)
   Genes: XP_085453063.1 or XP_085454179.1 or XP_085454552.1 or XP_085454953.1 or XP_085454977.1

Genes: XP_085450867.1, XP_085454179.1, XP_085454552.1, XP_085454953.1, XP_085454977.1, XP_085452883.1, XP_085454743.1, XP_085454794.1, XP_085455077.1, XP_085454067.1, XP_085454068.1, XP_085455297.1, XP_085451876.1, XP_085452271.1, XP_085452695.1, XP_085454029.1, XP_085454571.1, XP_085453063.1